2015_08_06_model (marichards/methanococcus): Archaeal Lipids
Organism: an organism or community that the file does not name
3 reactions and 1 gene.

reaction | equation | compartment | EC | gene rule | PMID
Dimethylallyl-diphosphate:isopentenyl-diphosphate | Isopentenyldiphosphate + DMAPP <-> PPi + Geranyldiphosphate | cytosol | 2.5.1.1, 2.5.1.10, 2.5.1.29 | mmp0045 and mmp0045 and mmp0045 | -
Geranyl-diphosphate:isopentenyl-diphosphate geranyltrans-transferase | Isopentenyldiphosphate + Geranyldiphosphate <-> PPi + Farnesyldiphosphate | cytosol | 2.5.1.1, 2.5.1.10, 2.5.1.29 | mmp0045 and mmp0045 and mmp0045 | -
trans,trans-Farnesyl-diphosphate:isopentenyl-diphosphate | Isopentenyldiphosphate + Farnesyldiphosphate -> PPi + Geranylgeranyl_diphosphate | cytosol | 2.5.1.29 | mmp0045 | -